AGORA2 Acinetobacter baumannii WM99c: Drug metabolism
Organism: Acinetobacter baumannii WM99c
6 reactions and 2 genes.

reaction | equation | compartment | EC | gene rule | PMID
Chloramphenicol Microbiota nitroreduction | Chloramphenicol + H+ + NADPH <=> H2O + NADP+ + Nitrosochloramphenicol | cytosol | - | 945555.3.2716.peg or 945555.3.3490.peg | -
Cytochrome Cbb3 oxidase (Ubiquinol), periplasmatic | 4 H+ [cytosol] + 0.5 O2 [cytosol] + Ubiquinol-8 [cytosol] => H2O [cytosol] + 4 H+ [periplasm] + Ubiquinone-8 [cytosol] | several | - | - | -
Clonazepam Microbiota nitroreduction | Clonazepam + 3 H+ + 3 NADPH <=> 7-Aminoclonazepam + 2 H2O + 3 NADP+ | cytosol | - | 945555.3.2716.peg or 945555.3.3490.peg | -
H+/K+ Gastric/Non-Gastric P-ATPase And ABC ATPase, periplasmatic | ATP [cytosol] + H2O [cytosol] + potassium [periplasm] => ADP [cytosol] + H+ [periplasm] + potassium [cytosol] + phosphate [cytosol] | several | 3.6.3.10, 3.6.3.12 | - | -
Nitrazepam Microbiota nitroreduction | 3 H+ + 3 NADPH + Nitrazepam, Benzalin, Neozepam <=> 7-Amino Nitrozepam + 2 H2O + 3 NADP+ | cytosol | - | 945555.3.2716.peg or 945555.3.3490.peg | -
NAD(P) transhydrogenase, periplasmatic | 2 H+ [periplasm] + NADH [cytosol] + NADP+ [cytosol] => 2 H+ [cytosol] + NAD+ [cytosol] + NADPH [cytosol] | several | 1.6.1.1 | - | -